Fatty acid biosynthesis in Escherichia coli E2348 69
Subsystem of AGORA2 Escherichia coli E2348 69, a genome-scale metabolic model of Escherichia coli E2348 69, version 2.01. It holds 3 reactions and 2 genes.

reaction | equation | compartment | EC | gene rule | PMID
HOPC4OR: 3-Hydroxy-OPC4-CoA :NAD+ Oxidoreductase | 3-Hydroxy-OPC4-CoA + Nicotinamide adenine dinucleotide <-> 3-Oxo-OPC4-CoA + proton + Nicotinamide adenine dinucleotide - reduced | cytosol | - | L890_RS20350 or L890_RS11000 | -
HOPC6OR: 3-Hydroxy-OPC6-CoA:NAD+ Oxidoreductase | 3-Hydroxy-OPC6-CoA + Nicotinamide adenine dinucleotide <-> 3-Oxo-OPC6-CoA + proton + Nicotinamide adenine dinucleotide - reduced | cytosol | - | L890_RS11000 or L890_RS20350 | -
HOPC8OR: 3-Hydroxy-OPC8-CoA:NAD+ Oxidoreductase | 3-Hydroxy-OPC8-CoA + Nicotinamide adenine dinucleotide <-> 3-Oxo-OPC8-CoA + proton + Nicotinamide adenine dinucleotide - reduced | cytosol | - | L890_RS20350 or L890_RS11000 | -

Genes: L890_RS20350, L890_RS11000